Lactobacillus plantarum strain L. plantarum A6 (Tjmoutinho/Lactobacillus): Pantothenate and CoA biosynthesis
Organism: Lactiplantibacillus plantarum
11 reactions and 7 genes.
The model file names no subsystems; reactions are grouped by the subsystem or pathway that their identifiers have in BiGG, VMH, KEGG or MetaCyc, so a group may be only a fragment of its pathway.

1. ATP:pantothenate 4'-phosphotransferase (rxn12510_c), EC 2.7.1.33
   ATP + PAN <-> ADP + H+ + 4-phosphopantothenate  (cytosol)
   Genes: 1590_._625_._peg_._889 or 1590_._625_._peg_._889

2. (R)-4'-Phosphopantothenate:L-cysteine ligase (rxn09177_c), EC 6.3.2.5
   CTP + L-Cysteine + 4-phosphopantothenate -> PPi + CMP + 2 H+ + (R)-4'-Phosphopantothenoyl-L-cysteine  (cytosol)
   Genes: 1590_._625_._peg_._1478

3. ATP:pantothenate 4'-phosphotransferase (rxn03047_c), EC 2.7.1.33
   ATP + N-Pantothenoylcysteine <-> ADP + H+ + (R)-4'-Phosphopantothenoyl-L-cysteine  (cytosol)
   Genes: 1590_._625_._peg_._889

4. N-[(R)-4'-Phosphopantothenoyl]-L-cysteine carboxy-lyase (rxn02341_c), EC 4.1.1.36
   H+ + (R)-4'-Phosphopantothenoyl-L-cysteine -> CO2 + Phosphopantetheine  (cytosol)
   Genes: 1590_._625_._peg_._1478 and 1590_._625_._peg_._1478

5. ATP:pantetheine-4'-phosphate adenylyltransferase (rxn02175_c), EC 2.7.7.3
   ATP + Phosphopantetheine <-> PPi + Dephospho-CoA  (cytosol)
   Genes: 1590_._625_._peg_._1943

6. ATP:dephospho-CoA 3'-phosphotransferase (rxn00100_c), EC 2.7.1.24
   ATP + Dephospho-CoA -> ADP + CoA + H+  (cytosol)
   Genes: 1590_._625_._peg_._1382

7. ATP:pantothenate 4'-phosphotransferase (rxn02128_c), EC 2.7.1.33, 2.7.1.34
   ATP + Pantetheine <-> ADP + H+ + Phosphopantetheine  (cytosol)
   Genes: 1590_._625_._peg_._889

8. (R)-4'-Phosphopantothenate:L-cysteine ligase (rxn12512_c), EC 6.3.2.5, 6.3.2.51
   ATP + L-Cysteine + 4-phosphopantothenate -> PPi + AMP + 2 H+ + (R)-4'-Phosphopantothenoyl-L-cysteine  (cytosol)
   Genes: 1590_._625_._peg_._1478

9. (R)-Pantoate:NADP+ 2-oxidoreductase (rxn01790_c), EC 1.1.1.169
   NADP + Pantoate <-> NADPH + H+ + 2-Dehydropantoate  (cytosol)
   Genes: (1590_._625_._peg_._2263 or 1590_._625_._peg_._2478) or (1590_._625_._peg_._2263 or 1590_._625_._peg_._2478)

10. 5,10-Methylenetetrahydrofolate:3-methyl-2-oxobutanoate hydroxymethyltransferase (rxn00912_c), EC 2.1.2.11
   H2O + 3-Methyl-2-oxobutanoate + 5-10-Methylenetetrahydrofolate <-> Tetrahydrofolate + 2-Dehydropantoate  (cytosol)
   Genes: 1590_._625_._peg_._2414

11. CoA:apo-[acyl-carrier-protein] pantetheinephosphotransferase (rxn06023_c), EC 2.7.8.-, 2.7.8.7
   CoA + apo-ACP -> Adenosine 3-5-bisphosphate + ACP  (cytosol)

Genes: 1590_._625_._peg_._1478, 1590_._625_._peg_._1382, 1590_._625_._peg_._1943, 1590_._625_._peg_._889, 1590_._625_._peg_._2263, 1590_._625_._peg_._2478, 1590_._625_._peg_._2414